KBase model GCF_000023885.1: Reactions with no subsystem (part 1 of 2)
Organism: Slackia heliotrinireducens DSM 20476
226 reactions and 160 genes.

- ATP + CoA + fa6 => PPi + AMP + fa6coa in the cytosol. FACOAL160(ISO) (EC 6.2.1.3), encoded by SHEL_RS11690 and SHEL_RS08415 and SHEL_RS04560 and SHEL_RS11090 and SHEL_RS08390.
- fa6coa + 1-isohexadecanoyl-sn-glycerol 3-phosphate => CoA + H+ + 1,2-diisohexadecanoyl-sn-glycerol 3-phosphate in the cytosol. isohexadecanoyl-1-acylglycerol-3-phosphate O-acyltransferase (EC 2.3.1.51), encoded by SHEL_RS04735.
- CTP + 1,2-diisohexadecanoyl-sn-glycerol 3-phosphate <=> PPi + H+ + CDP-1,2-diisohexadecanoylglycerol in the cytosol. isohexadecanoyl-phosphatidate cytidylyltransferase (EC 2.7.7.41), encoded by SHEL_RS11580 and SHEL_RS14280.
- Glycerol-3-phosphate + CDP-1,2-diisohexadecanoylglycerol <=> CMP + Diisohexadecanoylphosphatidylglycerophosphate in the cytosol. isohexadecanoyl-CDPdiacylglycerol:sn-glycerol-3-phosphate 3-phosphatidyltransferase (EC 2.7.8.5), encoded by SHEL_RS05245.
- H2O + Diisohexadecanoylphosphatidylglycerophosphate => Phosphate + H+ + Diisohexadecanoylphosphatidylglycerol in the cytosol. isohexadecanoyl-Phosphatidylglycerophosphate phosphohydrolase (EC 3.1.3.27), encoded by SHEL_RS03115.
- ATP + 1,2-Diisohexadecanoyl-sn-glycerol <=> ADP + 1,2-diisohexadecanoyl-sn-glycerol 3-phosphate in the cytosol. isohexadecanoyl-Diacylglycerol kinase (EC 2.7.1.107), encoded by SHEL_RS05070.
- Glycerol-3-phosphate + fa6coa => CoA + 1-isohexadecanoyl-sn-glycerol 3-phosphate in the cytosol. isohexadecanoyl-glycerol-3-phosphate O-acyltransferase (EC 2.3.1.15), encoded by SHEL_RS04755 and SHEL_RS04930.
- CoA + 2 H+ + 14-methyl-pentadecanoyl-ACP <=> fa6coa + ACP in the cytosol. 14-methyl-pentadecanoyl-ACP:[acyl-carrier-protein] transferase (EC 2.3.1.0), encoded by SHEL_RS00535.
- CoA + Myristoyl-ACP <=> Myristoyl-CoA + ACP in the cytosol. [Acyl-carrier-protein] acetyltransferase, encoded by SHEL_RS00535.
- Glycerol-3-phosphate + Myristoyl-CoA => CoA + 1-tetradecanoyl-sn-glycerol 3-phosphate in the cytosol. myristoyl-glycerol-3-phosphate O-acyltransferase (EC 2.3.1.15), encoded by SHEL_RS04755 and SHEL_RS04930.
- H+ + Myristoyl-CoA + 1-tetradecanoyl-sn-glycerol 3-phosphate => CoA + 1,2-ditetradecanoyl-sn-glycerol 3-phosphate in the cytosol. myristoyl-1-acylglycerol-3-phosphate O-acyltransferase (EC 2.3.1.51), encoded by SHEL_RS04735.
- CoA + H+ + Octodecanoyl-ACP <=> strcoa + ACP in the cytosol. stearyl-ACP:[acyl-carrier-protein] transferase (EC 2.3.1.3), encoded by SHEL_RS00535.
- H+ + strcoa + 1-octadecanoyl-sn-glycerol 3-phosphate => CoA + 1,2-dioctadecanoyl-sn-glycerol 3-phosphate in the cytosol. stearoyl-1-acylglycerol-3-phosphate O-acyltransferase (EC 2.3.1.51), encoded by SHEL_RS04735.
- CoA + 2 H+ + 13-methyl-tetra-decanoyl-ACP <=> fa3coa + ACP in the cytosol. 13-methyl-tetra-decanoyl-ACP:[acyl-carrier-protein] transferase (EC 2.3.1.0), encoded by SHEL_RS00535.
- Glycerol-3-phosphate + fa3coa => CoA + 1-isopentadecanoyl-sn-glycerol 3-phosphate in the cytosol. isopentadecanoyl-glycerol-3-phosphate O-acyltransferase (EC 2.3.1.15), encoded by SHEL_RS04755 and SHEL_RS04930.
- fa3coa + 1-isopentadecanoyl-sn-glycerol 3-phosphate => CoA + H+ + 1,2-diisopentadecanoyl-sn-glycerol 3-phosphate in the cytosol. isopentadecanoyl-1-acylglycerol-3-phosphate O-acyltransferase (EC 2.3.1.51), encoded by SHEL_RS04735.
- ATP + 1,2-Diisopentadecanoyl-sn-glycerol <=> ADP + 1,2-diisopentadecanoyl-sn-glycerol 3-phosphate in the cytosol. isopentadecanoyl-Diacylglycerol kinase (EC 2.7.1.107), encoded by SHEL_RS05070.
- CTP + 1,2-diisopentadecanoyl-sn-glycerol 3-phosphate <=> PPi + H+ + CDP-1,2-diisopentadecanoylglycerol in the cytosol. isopentadecanoyl-phosphatidate cytidylyltransferase (EC 2.7.7.41), encoded by SHEL_RS11580 and SHEL_RS14280.
- Glycerol-3-phosphate + CDP-1,2-diisopentadecanoylglycerol <=> CMP + Diisopentadecanoylphosphatidylglycerophosphate in the cytosol. isopentadecanoyl-CDPdiacylglycerol:sn-glycerol-3-phosphate 3-phosphatidyltransferase (EC 2.7.8.5), encoded by SHEL_RS05245.
- H2O + Diisopentadecanoylphosphatidylglycerophosphate => Phosphate + H+ + Diisopentadecanoylphosphatidylglycerol in the cytosol. isopentadecanoyl-Phosphatidylglycerophosphate phosphohydrolase (EC 3.1.3.27), encoded by SHEL_RS03115.
- 2-Methylbutyryl-CoA + ACP <=> CoA + H+ + 2-methylbutyryl-ACP in the cytosol. 2-methylbutanoyl-CoA:[acyl-carrier-protein] transferase (EC 2.3.1.0), encoded by SHEL_RS00535.
- Malonyl-acyl-carrierprotein- + 2-methylbutyryl-ACP => CO2 + ACP + 4-methyl-3-oxo-hexanoyl-ACP in the cytosol. 4-methyl-3-oxo-hexanoyl-ACP:malonyl-[acyl-carrier-protein] C-acyltransferase (decarboxylating) (EC 2.3.1.0), encoded by SHEL_RS00545.
- Isobutyryl-CoA + ACP <=> CoA + H+ + isobutyryl-ACP in the cytosol. 2-methylpropionyl-CoA:[acyl-carrier-protein] transferase (EC 2.3.1.0), encoded by SHEL_RS00535.
- Malonyl-acyl-carrierprotein- + isobutyryl-ACP => CO2 + ACP + 4-methyl-3-oxo-pentanoyl-ACP in the cytosol. 2-methylpropionyl-ACP:malonyl-[acyl-carrier-protein] C-acyltransferase (decarboxylating) (EC 2.3.1.0), encoded by SHEL_RS00545.
- CoA + 2 H+ + 14-methyl-hexa-decanoyl-ACP <=> fa12coa + ACP in the cytosol. 14-methyl-hexa-decanoyl-ACP:[acyl-carrier-protein] transferase (EC 2.3.1.0), encoded by SHEL_RS00535.
- fa12coa + 1-anteisoheptadecanoyl-sn-glycerol 3-phosphate => CoA + H+ + 1,2-dianteisoheptadecanoyl-sn-glycerol 3-phosphate in the cytosol. anteisoheptadecanoyl-1-acylglycerol-3-phosphate O-acyltransferase (EC 2.3.1.51), encoded by SHEL_RS04735.
- ATP + 1,2-Dianteisoheptadecanoyl-sn-glycerol <=> ADP + 1,2-dianteisoheptadecanoyl-sn-glycerol 3-phosphate in the cytosol. anteisoheptadecanoyl-Diacylglycerol kinase (EC 2.7.1.107), encoded by SHEL_RS05070.
- CTP + 1,2-dianteisoheptadecanoyl-sn-glycerol 3-phosphate <=> PPi + H+ + CDP-1,2-dianteisoheptadecanoylglycerol in the cytosol. anteisoheptadecanoyl-phosphatidate cytidylyltransferase (EC 2.7.7.41), encoded by SHEL_RS11580 and SHEL_RS14280.
- Glycerol-3-phosphate + CDP-1,2-dianteisoheptadecanoylglycerol <=> CMP + Dianteisoheptadecanoylphosphatidylglycerophosphate in the cytosol. anteisoheptadecanoyl-CDPdiacylglycerol:sn-glycerol-3-phosphate 3-phosphatidyltransferase (EC 2.7.8.5), encoded by SHEL_RS05245.
- H2O + Dianteisoheptadecanoylphosphatidylglycerophosphate => Phosphate + H+ + Dianteisoheptadecanoylphosphatidylglycerol in the cytosol. anteisoheptadecanoyl-Phosphatidylglycerophosphate phosphohydrolase (EC 3.1.3.27), encoded by SHEL_RS03115.
- 2 Dianteisoheptadecanoylphosphatidylglycerol => Glycerol + Anteisoheptadecanoylcardiolipin (B. subtilis) in the cytosol. anteisoheptadecanoyl-cardiolipin synthase, no gene assigned.
- 41.2914 ATP + 0.00793966 NAD + 0.00793966 NADP + 0.00793966 CoA + 0.00793966 FAD + 0.00793966 Pyridoxal phosphate + 0.00793966 S-Adenosyl-L-methionine + 0.261005 L-Glutamate + 0.00793966 Heme + 0.00793966 Mn2+ + 0.409331 Glycine + 0.00793966 Zn2+ + 0.267561 L-Alanine + 0.0424026 GTP + 0.323695 L-Lysine + 0.148326 L-Aspartate + 0.00793966 GSH + 0.00793966 Sulfate + 0.193398 L-Arginine + 0.0261242 CTP + 0.261005 L-Glutamine + 0.216753 L-Serine + 0.00793966 TPP + 0.00793966 Cu2+ + 0.113498 L-Methionine + 0.0282247 UTP + 0.00793966 Ca2+ + 0.0544956 L-Tryptophan + 0.176189 L-Phenylalanine + 41.257 H+ + 0.11104 L-Tyrosine + 0.056954 L-Cysteine + 0.00793966 Tetrahydrofolate + 0.00793966 Cl- + 0.34746 L-Leucine + 0.0106945 dATP + 0.00793966 Putrescine + 0.0819482 L-Histidine + 0.161028 L-Proline + 0.148326 L-Asparagine + 0.00793966 Co2+ + 0.307716 L-Valine + 0.186842 L-Threonine + 0.00793966 Calomide + 0.00793966 10-Formyltetrahydrofolate + 0.00793966 K+ + 0.00793966 Riboflavin + 0.0161761 dGTP + 0.00793966 Mg + 0.00793966 Spermidine + 0.270429 L-Isoleucine + 0.00793966 5-Methyltetrahydrofolate + 0.0161761 dCTP + 0.0106945 TTP + 0.00793966 Siroheme + 0.00180606 Bactoprenyl diphosphate + 0.00793966 Fe2+ + 0.00793966 fe3 + 0.00180606 tcam + 0.00793966 ACP + 0.00793966 2-Demethylmenaquinone 8 + 0.00793966 Menaquinone 8 + 0.00858713 phosphatidylethanolamine dioctadecanoyl + 0.00858713 Phosphatidylglycerol dioctadecanoyl + 0.00793966 Ubiquinone-8 + 0.00180606 Peptidoglycan polymer (n subunits) + 0.00180606 glycerol teichoic acid (n=45), linked, unsubstituted + 0.00180606 glycerol teichoic acid (n=45), linked, D-ala substituted + 0.00180606 glycerol teichoic acid (n=45), linked, glucose substituted + 0.00858713 Diisoheptadecanoylphosphatidylethanolamine + 0.00858713 Dianteisoheptadecanoylphosphatidylethanolamine + 0.00858713 Diisoheptadecanoylphosphatidylglycerol + 0.00858713 Dianteisoheptadecanoylphosphatidylglycerol + 0.00180606 Stearoyllipoteichoic acid (n=24), linked, unsubstituted + 0.00180606 Isoheptadecanoyllipoteichoic acid (n=24), linked, unsubstituted + 0.00180606 Anteisoheptadecanoyllipoteichoic acid (n=24), linked, unsubstituted + 0.00180606 Stearoyllipoteichoic acid (n=24), linked, glucose substituted + 0.00180606 Isoheptadecanoyllipoteichoic acid (n=24), linked, glucose substituted + 0.00180606 Anteisoheptadecanoyllipoteichoic acid (n=24), linked, glucose substituted + 0.00180606 Stearoyllipoteichoic acid (n=24), linked, N-acetyl-D-glucosamine + 0.00180606 Isoheptadecanoyllipoteichoic acid (n=24), linked, N-acetyl-D-glucosamine + 0.00180606 Anteisoheptadecanoyllipoteichoic acid (n=24), linked, N-acetyl-D-glucosamine + 0.00180606 Stearoyllipoteichoic acid (n=24), linked, D-alanine substituted + 0.00180606 Isoheptadecanoyllipoteichoic acid (n=24), linked, D-alanine substituted + 0.00180606 Anteisoheptadecanoyllipoteichoic acid (n=24), linked, D-alanine substituted + 0.00858713 Stearoylcardiolipin (B. subtilis) + 0.00858713 Isoheptadecanoylcardiolipin (B. subtilis) + 0.00858713 Anteisoheptadecanoylcardiolipin (B. subtilis) + Protein biosynthesis + DNA replication + RNA transcription => 45.354 H2O + 41.257 ADP + 41.2491 Phosphate + 0.184887 PPi + 0.00793966 Dimethylbenzimidazole + 0.00793966 Cobinamide + Biomass + 0.00793966 apo-ACP + 0.00722423 Peptidoglycan polymer (n-1 subunits) in the cytosol. GramPositiveBiomass auto biomass, no gene assigned.
- Prenol-45n teichoic acid-glucose substituted + Peptidoglycan polymer (n-1 subunits) <=> H+ + Undecaprenylphosphate + glycerol teichoic acid (n=45), linked, glucose substituted in the cytosol. Teichoic acid (glucose substituted) export (EC 3.6.3.40), encoded by SHEL_RS07195 and SHEL_RS07190.
- Prenol-45n teichoic acid + Peptidoglycan polymer (n-1 subunits) <=> H+ + Undecaprenylphosphate + glycerol teichoic acid (n=45), linked, unsubstituted in the cytosol. Teichoic acid (unsubstituted) export (EC 3.6.3.40), encoded by SHEL_RS07195 and SHEL_RS07190.
- Prenol-45n teichoic acid-alanine substituted + Peptidoglycan polymer (n-1 subunits) <=> H+ + Undecaprenylphosphate + glycerol teichoic acid (n=45), linked, D-ala substituted in the cytosol. Teichoic acid (D-alanine substituted) export (EC 3.6.3.40), encoded by SHEL_RS07195 and SHEL_RS07190.
- Undecaprenyl-diphospho-N-acetylmuramoyl--N-acetylglucosamine-L-ala-D-glu-meso-2-6-diaminopimeloyl-D-ala-D-ala + Peptidoglycan polymer (n-1 subunits) <=> Bactoprenyl diphosphate + Peptidoglycan polymer (n subunits) in the cytosol. Peptidoglycan subunit synthesis, encoded by SHEL_RS04085.
- L-Serine + CDP-1,2-dianteisoheptadecanoylglycerol => CMP + 2 H+ + Dianteisoheptadecanoylphosphatidylserine in the cytosol. anteisoheptadecanoyl-CDPdiacylglycerol-serine O-phosphatidyltransferase (EC 2.7.8.8), no gene assigned.
- 2 H+ + Dianteisoheptadecanoylphosphatidylserine => CO2 + Dianteisoheptadecanoylphosphatidylethanolamine in the cytosol. anteisoheptadecanoyl-phosphatidylserine decarboxylase (EC 4.1.1.65), no gene assigned.
- Glycerol-3-phosphate + fa12coa => CoA + 1-anteisoheptadecanoyl-sn-glycerol 3-phosphate in the cytosol. anteisoheptadecanoyl-glycerol-3-phosphate O-acyltransferase (EC 2.3.1.15), encoded by SHEL_RS04755 and SHEL_RS04930.
- CoA + 2 H+ + 12-methyl-tetra-decanoyl-ACP <=> fa4coa + ACP in the cytosol. 12-methyl-tetra-decanoyl-ACP:[acyl-carrier-protein] transferase (EC 2.3.1.0), encoded by SHEL_RS00535.
- Glycerol-3-phosphate + fa4coa => CoA + 1-anteisopentadecanoyl-sn-glycerol 3-phosphate in the cytosol. anteisopentadecanoyl-glycerol-3-phosphate O-acyltransferase (EC 2.3.1.15), encoded by SHEL_RS04755 and SHEL_RS04930.
- fa4coa + 1-anteisopentadecanoyl-sn-glycerol 3-phosphate => CoA + H+ + 1,2-dianteisopentadecanoyl-sn-glycerol 3-phosphate in the cytosol. anteisopentadecanoyl-1-acylglycerol-3-phosphate O-acyltransferase (EC 2.3.1.51), encoded by SHEL_RS04735.
- CTP + 1,2-dianteisopentadecanoyl-sn-glycerol 3-phosphate <=> PPi + H+ + CDP-1,2-dianteisopentadecanoylglycerol in the cytosol. anteisopentadecanoyl-phosphatidate cytidylyltransferase (EC 2.7.7.41), encoded by SHEL_RS11580 and SHEL_RS14280.
- Glycerol-3-phosphate + CDP-1,2-dianteisopentadecanoylglycerol <=> CMP + Dianteisopentadecanoylphosphatidylglycerophosphate in the cytosol. anteisopentadecanoyl-CDPdiacylglycerol:sn-glycerol-3-phosphate 3-phosphatidyltransferase (EC 2.7.8.5), encoded by SHEL_RS05245.
- H2O + Dianteisopentadecanoylphosphatidylglycerophosphate => Phosphate + H+ + Dianteisopentadecanoylphosphatidylglycerol in the cytosol. anteisopentadecanoyl-Phosphatidylglycerophosphate phosphohydrolase (EC 3.1.3.27), encoded by SHEL_RS03115.
- ATP + 1,2-Dianteisopentadecanoyl-sn-glycerol <=> ADP + 1,2-dianteisopentadecanoyl-sn-glycerol 3-phosphate in the cytosol. anteisopentadecanoyl-Diacylglycerol kinase (EC 2.7.1.107), encoded by SHEL_RS05070.
- CoA + 2 H+ + 12-methyl-tridecanoyl-ACP <=> fa1coa + ACP in the cytosol. 12-methyl-tridecanoyl-ACP:[acyl-carrier-protein] transferase (EC 2.3.1.0), encoded by SHEL_RS00535.
- fa1coa + 1-isotetradecanoyl-sn-glycerol 3-phosphate => CoA + H+ + 1,2-diisotetradecanoyl-sn-glycerol 3-phosphate in the cytosol. isotetradecanoyl-1-acylglycerol-3-phosphate O-acyltransferase (EC 2.3.1.51), encoded by SHEL_RS04735.
- CTP + 1,2-diisotetradecanoyl-sn-glycerol 3-phosphate <=> PPi + H+ + CDP-1,2-diisotetradecanoylglycerol in the cytosol. isotetradecanoyl-phosphatidate cytidylyltransferase (EC 2.7.7.41), encoded by SHEL_RS11580 and SHEL_RS14280.
- Glycerol-3-phosphate + CDP-1,2-diisotetradecanoylglycerol <=> CMP + Diisotetradecanoylphosphatidylglycerophosphate in the cytosol. isotetradecanoyl-CDPdiacylglycerol:sn-glycerol-3-phosphate 3-phosphatidyltransferase (EC 2.7.8.5), encoded by SHEL_RS05245.
- H2O + Diisotetradecanoylphosphatidylglycerophosphate => Phosphate + H+ + Diisotetradecanoylphosphatidylglycerol in the cytosol. isotetradecanoyl-Phosphatidylglycerophosphate phosphohydrolase (EC 3.1.3.27), encoded by SHEL_RS03115.
- ATP + 1,2-Diisotetradecanoyl-sn-glycerol <=> ADP + 1,2-diisotetradecanoyl-sn-glycerol 3-phosphate in the cytosol. isotetradecanoyl-Diacylglycerol kinase (EC 2.7.1.107), encoded by SHEL_RS05070.
- Glycerol-3-phosphate + fa1coa => CoA + 1-isotetradecanoyl-sn-glycerol 3-phosphate in the cytosol. isotetradecanoyl-glycerol-3-phosphate O-acyltransferase (EC 2.3.1.15), encoded by SHEL_RS04755 and SHEL_RS04930.
- CoA + 2 H+ + 15-methyl-hexa-decanoyl-ACP <=> fa11coa + ACP in the cytosol. 15-methyl-hexa-decanoyl-ACP:[acyl-carrier-protein] transferase (EC 2.3.1.0), encoded by SHEL_RS00535.
- Glycerol-3-phosphate + fa11coa => CoA + 1-isoheptadecanoyl-sn-glycerol 3-phosphate in the cytosol. isoheptadecanoyl-glycerol-3-phosphate O-acyltransferase (EC 2.3.1.15), encoded by SHEL_RS04755 and SHEL_RS04930.
- fa11coa + 1-isoheptadecanoyl-sn-glycerol 3-phosphate => CoA + H+ + 1,2-diisoheptadecanoyl-sn-glycerol 3-phosphate in the cytosol. isoheptadecanoyl-1-acylglycerol-3-phosphate O-acyltransferase (EC 2.3.1.51), encoded by SHEL_RS04735.
- ATP + 1,2-Diisoheptadecanoyl-sn-glycerol <=> ADP + 1,2-diisoheptadecanoyl-sn-glycerol 3-phosphate in the cytosol. isoheptadecanoyl-Diacylglycerol kinase (EC 2.7.1.107), encoded by SHEL_RS05070.
- CTP + 1,2-diisoheptadecanoyl-sn-glycerol 3-phosphate <=> PPi + H+ + CDP-1,2-diisoheptadecanoylglycerol in the cytosol. isoheptadecanoyl-phosphatidate cytidylyltransferase (EC 2.7.7.41), encoded by SHEL_RS11580 and SHEL_RS14280.
- Glycerol-3-phosphate + CDP-1,2-diisoheptadecanoylglycerol <=> CMP + Diisoheptadecanoylphosphatidylglycerophosphate in the cytosol. isoheptadecanoyl-CDPdiacylglycerol:sn-glycerol-3-phosphate 3-phosphatidyltransferase (EC 2.7.8.5), encoded by SHEL_RS05245.
- H2O + Diisoheptadecanoylphosphatidylglycerophosphate => Phosphate + H+ + Diisoheptadecanoylphosphatidylglycerol in the cytosol. isoheptadecanoyl-Phosphatidylglycerophosphate phosphohydrolase (EC 3.1.3.27), encoded by SHEL_RS03115.
- 2 Diisoheptadecanoylphosphatidylglycerol => Glycerol + Isoheptadecanoylcardiolipin (B. subtilis) in the cytosol. isoheptadecanoyl-cardiolipin synthase, no gene assigned.
- L-Serine + CDP-1,2-diisoheptadecanoylglycerol => CMP + 2 H+ + Diisoheptadecanoylphosphatidylserine in the cytosol. isoheptadecanoyl-CDPdiacylglycerol-serine O-phosphatidyltransferase (EC 2.7.8.8), no gene assigned.
- 2 H+ + Diisoheptadecanoylphosphatidylserine => CO2 + Diisoheptadecanoylphosphatidylethanolamine in the cytosol. isoheptadecanoyl-phosphatidylserine decarboxylase (EC 4.1.1.65), no gene assigned.
- Isovaleryl-CoA + ACP <=> CoA + H+ + isovaleryl-ACP in the cytosol. 3-methylbutanoyl-CoA:[acyl-carrier-protein] transferase (EC 2.3.1.0), encoded by SHEL_RS00535.
- Malonyl-acyl-carrierprotein- + isovaleryl-ACP => CO2 + ACP + 5-methyl-3-oxo-hexanoyl-ACP in the cytosol. 3-methylbutanoyl-ACP:malonyl-[acyl-carrier-protein] C-acyltransferase (decarboxylating) (EC 2.3.1.0), encoded by SHEL_RS00545.
- NADPH + H+ + 5-methyl-3-oxo-hexanoyl-ACP <=> NADP + 5-methyl-3-hydroxy-hexanoyl-ACP in the cytosol. 5-methyl-3-oxo-hexanoyl-ACP:NADP+ oxidoreductase (EC 1.1.1.0), encoded by SHEL_RS00540 and SHEL_RS01565.
- 5-methyl-3-hydroxy-hexanoyl-ACP => H2O + 5-methyl-trans-hex-2-enoyl-ACP in the cytosol. 5-methyl-3-hydroxy-hexanoyl-ACP hydro-lyase (EC 4.2.1.0), no gene assigned.
- NADH + H+ + 5-methyl-trans-hex-2-enoyl-ACP => NAD + 5-methyl-hexanoyl-ACP in the cytosol. 5-methyl-trans-hex-2-enoyl-ACP:NAD+ oxidoreductase (A-specific) (EC 1.3.1.0), no gene assigned.
- Malonyl-acyl-carrierprotein- + 5-methyl-hexanoyl-ACP => CO2 + ACP + 7-methyl-3-oxo-octanoyl-ACP in the cytosol. 5-methyl-hexanoyl-ACP:malonyl-[acyl-carrier-protein] C-acyltransferase (decarboxylating) (EC 2.3.1.0), encoded by SHEL_RS00545.
- NADPH + H+ + 7-methyl-3-oxo-octanoyl-ACP <=> NADP + 7-methyl-3-hydroxy-octanoyl-ACP in the cytosol. 7-methyl-3-oxo-octanoyl-ACP:NADP+ oxidoreductase (EC 1.1.1.0), encoded by SHEL_RS00540 and SHEL_RS01565.
- 7-methyl-3-hydroxy-octanoyl-ACP => H2O + 7-methyl-trans-oct-2-enoyl-ACP in the cytosol. 7-methyl-3-hydroxy-octanoyl-ACP hydro-lyase (EC 4.2.1.0), no gene assigned.
- NADH + H+ + 7-methyl-trans-oct-2-enoyl-ACP => NAD + 7-methyl-octanoyl-ACP in the cytosol. 7-methyl-trans-oct-2-enoyl-ACP:NAD+ oxidoreductase (A-specific) (EC 1.3.1.0), no gene assigned.
- Malonyl-acyl-carrierprotein- + 7-methyl-octanoyl-ACP => CO2 + ACP + 9-methyl-3-oxo-decanoyl-ACP in the cytosol. 7-methyl-octanoyl-ACP:malonyl-[acyl-carrier-protein] C-acyltransferase (decarboxylating) (EC 2.3.1.0), encoded by SHEL_RS00545.
- NADPH + H+ + 9-methyl-3-oxo-decanoyl-ACP <=> NADP + 9-methyl-3-hydroxy-decanoyl-ACP in the cytosol. 9-methyl-3-oxo-decanoyl-ACP:NADP+ oxidoreductase (EC 1.1.1.0), encoded by SHEL_RS00540 and SHEL_RS01565.
- 9-methyl-3-hydroxy-decanoyl-ACP => H2O + 9-methyl-trans-dec-2-enoyl-ACP in the cytosol. 9-methyl-3-hydroxy-decanoyl-ACP hydro-lyase (EC 4.2.1.0), no gene assigned.
- NADH + H+ + 9-methyl-trans-dec-2-enoyl-ACP => NAD + 9-methyl-decanoyl-ACP in the cytosol. 9-methyl-trans-dec-2-enoyl-ACP:NAD+ oxidoreductase (A-specific) (EC 1.3.1.0), no gene assigned.
- Malonyl-acyl-carrierprotein- + 9-methyl-decanoyl-ACP => CO2 + ACP + 11-methyl-3-oxo-dodecanoyl-ACP in the cytosol. 9-methyl-decanoyl-ACP:malonyl-[acyl-carrier-protein] C-acyltransferase (decarboxylating) (EC 2.3.1.0), encoded by SHEL_RS00545.
- NADPH + H+ + 11-methyl-3-oxo-dodecanoyl-ACP <=> NADP + 11-methyl-3-hydroxy-dodecanoyl-ACP in the cytosol. 11-methyl-3-oxo-dodecanoyl-ACP:NADP+ oxidoreductase (EC 1.1.1.0), encoded by SHEL_RS00540 and SHEL_RS01565.
- 11-methyl-3-hydroxy-dodecanoyl-ACP => H2O + 11-methyl-trans-dodec-2-enoyl-ACP in the cytosol. 11-methyl-3-hydroxy-dodecanoyl-ACP hydro-lyase (EC 4.2.1.0), no gene assigned.
- NADH + H+ + 11-methyl-trans-dodec-2-enoyl-ACP => NAD + 11-methyl-dodecanoyl-ACP in the cytosol. 11-methyl-trans-dodec-2-enoyl-ACP:NAD+ oxidoreductase (A-specific) (EC 1.3.1.0), no gene assigned.
- Malonyl-acyl-carrierprotein- + 11-methyl-dodecanoyl-ACP => CO2 + ACP + 13-methyl-3-oxo-tetra-decanoyl-ACP in the cytosol. 11-methyl-dodecanoyl-ACP:malonyl-[acyl-carrier-protein] C-acyltransferase (decarboxylating) (EC 2.3.1.0), encoded by SHEL_RS00545.
- NADPH + H+ + 13-methyl-3-oxo-tetra-decanoyl-ACP <=> NADP + 13-methyl-3-hydroxy-tetra-decanoyl-ACP in the cytosol. 13-methyl-3-oxo-tetra-decanoyl-ACP:NADP+ oxidoreductase (EC 1.1.1.0), encoded by SHEL_RS00540 and SHEL_RS01565.
- 13-methyl-3-hydroxy-tetra-decanoyl-ACP => H2O + 13-methyl-trans-tetra-dec-2-enoyl-ACP in the cytosol. 13-methyl-3-hydroxy-tetra-decanoyl-ACP hydro-lyase (EC 4.2.1.0), no gene assigned.
- NADH + H+ + 13-methyl-trans-tetra-dec-2-enoyl-ACP => NAD + 13-methyl-tetra-decanoyl-ACP in the cytosol. 13-methyl-trans-tetra-dec-2-enoyl-ACP:NAD+ oxidoreductase (A-specific) (EC 1.3.1.0), no gene assigned.
- Malonyl-acyl-carrierprotein- + 13-methyl-tetra-decanoyl-ACP => CO2 + ACP + 15-methyl-3-oxo-hexa-decanoyl-ACP in the cytosol. 13-methyl-tetra-decanoyl-ACP:malonyl-[acyl-carrier-protein] C-acyltransferase (decarboxylating) (EC 2.3.1.0), encoded by SHEL_RS00545.
- NADPH + H+ + 15-methyl-3-oxo-hexa-decanoyl-ACP <=> NADP + 15-methyl-3-hydroxy-hexa-decanoyl-ACP in the cytosol. 15-methyl-3-oxo-hexa-decanoyl-ACP:NADP+ oxidoreductase (EC 1.1.1.0), encoded by SHEL_RS00540 and SHEL_RS01565.
- 15-methyl-3-hydroxy-hexa-decanoyl-ACP => H2O + 15-methyl-trans-hexa-dec-2-enoyl-ACP in the cytosol. 15-methyl-3-hydroxy-hexa-decanoyl-ACP hydro-lyase (EC 4.2.1.0), no gene assigned.
- NADH + H+ + 15-methyl-trans-hexa-dec-2-enoyl-ACP => NAD + 15-methyl-hexa-decanoyl-ACP in the cytosol. 15-methyl-trans-hexa-dec-2-enoyl-ACP:NAD+ oxidoreductase (A-specific) (EC 1.3.1.0), no gene assigned.
- NADPH + H+ + 4-methyl-3-oxo-pentanoyl-ACP <=> NADP + 4-methyl-3-hydroxy-pentanoyl-ACP in the cytosol. 4-methyl-3-oxo-pentanoyl-ACP:NADP+ oxidoreductase (EC 1.1.1.0), encoded by SHEL_RS00540 and SHEL_RS01565.
- NADPH + H+ + 4-methyl-3-oxo-hexanoyl-ACP <=> NADP + 4-methyl-3-hydroxy-hexanoyl-ACP in the cytosol. 4-methyl-3-oxo-hexanoyl-ACP:NADP+ oxidoreductase (EC 1.1.1.0), encoded by SHEL_RS00540 and SHEL_RS01565.
- 4-methyl-3-hydroxy-hexanoyl-ACP => H2O + 4-methyl-trans-hex-2-enoyl-ACP in the cytosol. 4-methyl-3-hydroxy-hexanoyl-ACP hydro-lyase (EC 4.2.1.0), no gene assigned.
- NADH + H+ + 4-methyl-trans-hex-2-enoyl-ACP => NAD + 4-methyl-hexanoyl-ACP in the cytosol. 4-methyl-trans-hex-2-enoyl-ACP:NAD+ oxidoreductase (A-specific) (EC 1.3.1.0), no gene assigned.
- Malonyl-acyl-carrierprotein- + 4-methyl-hexanoyl-ACP => CO2 + ACP + 6-methyl-3-oxo-octanoyl-ACP in the cytosol. 4-methyl-hexanoyl-ACP:malonyl-[acyl-carrier-protein] C-acyltransferase (decarboxylating) (EC 2.3.1.0), encoded by SHEL_RS00545.
- NADPH + H+ + 6-methyl-3-oxo-octanoyl-ACP <=> NADP + 6-methyl-3-hydroxy-octanoyl-ACP in the cytosol. 6-methyl-3-oxo-octanoyl-ACP:NADP+ oxidoreductase (EC 1.1.1.0), encoded by SHEL_RS00540 and SHEL_RS01565.
- 6-methyl-3-hydroxy-octanoyl-ACP => H2O + 6-methyl-trans-oct-2-enoyl-ACP in the cytosol. 6-methyl-3-hydroxy-octanoyl-ACP hydro-lyase (EC 4.2.1.0), no gene assigned.
- NADH + H+ + 6-methyl-trans-oct-2-enoyl-ACP => NAD + 6-methyl-octanoyl-ACP in the cytosol. 6-methyl-trans-oct-2-enoyl-ACP:NAD+ oxidoreductase (A-specific) (EC 1.3.1.0), no gene assigned.
- Malonyl-acyl-carrierprotein- + 6-methyl-octanoyl-ACP => CO2 + ACP + 8-methyl-3-oxo-decanoyl-ACP in the cytosol. 6-methyl-octanoyl-ACP:malonyl-[acyl-carrier-protein] C-acyltransferase (decarboxylating) (EC 2.3.1.0), encoded by SHEL_RS00545.
- NADPH + H+ + 8-methyl-3-oxo-decanoyl-ACP <=> NADP + 8-methyl-3-hydroxy-decanoyl-ACP in the cytosol. 8-methyl-3-oxo-decanoyl-ACP:NADP+ oxidoreductase (EC 1.1.1.0), encoded by SHEL_RS00540 and SHEL_RS01565.
- 8-methyl-3-hydroxy-decanoyl-ACP => H2O + 8-methyl-trans-dec-2-enoyl-ACP in the cytosol. 8-methyl-3-hydroxy-decanoyl-ACP hydro-lyase (EC 4.2.1.0), no gene assigned.
- NADH + H+ + 8-methyl-trans-dec-2-enoyl-ACP => NAD + 8-methyl-decanoyl-ACP in the cytosol. 8-methyl-trans-dec-2-enoyl-ACP:NAD+ oxidoreductase (A-specific) (EC 1.3.1.0), no gene assigned.
- Malonyl-acyl-carrierprotein- + 8-methyl-decanoyl-ACP => CO2 + ACP + 10-methyl-3-oxo-dodecanoyl-ACP in the cytosol. 8-methyl-decanoyl-ACP:malonyl-[acyl-carrier-protein] C-acyltransferase (decarboxylating) (EC 2.3.1.0), encoded by SHEL_RS00545.
- NADPH + H+ + 10-methyl-3-oxo-dodecanoyl-ACP <=> NADP + 10-methyl-3-hydroxy-dodecanoyl-ACP in the cytosol. 10-methyl-3-oxo-dodecanoyl-ACP:NADP+ oxidoreductase (EC 1.1.1.0), encoded by SHEL_RS00540 and SHEL_RS01565.
- 10-methyl-3-hydroxy-dodecanoyl-ACP => H2O + 10-methyl-trans-dodec-2-enoyl-ACP in the cytosol. 10-methyl-3-hydroxy-dodecanoyl-ACP hydro-lyase (EC 4.2.1.0), no gene assigned.
- NADH + H+ + 10-methyl-trans-dodec-2-enoyl-ACP => NAD + 10-methyl-dodecanoyl-ACP in the cytosol. 10-methyl-trans-dodec-2-enoyl-ACP:NAD+ oxidoreductase (A-specific) (EC 1.3.1.0), no gene assigned.
- Malonyl-acyl-carrierprotein- + 10-methyl-dodecanoyl-ACP => CO2 + ACP + 12-methyl-3-oxo-tetra-decanoyl-ACP in the cytosol. 10-methyl-dodecanoyl-ACP:malonyl-[acyl-carrier-protein] C-acyltransferase (decarboxylating) (EC 2.3.1.0), encoded by SHEL_RS00545.
- NADPH + H+ + 12-methyl-3-oxo-tetra-decanoyl-ACP <=> NADP + 12-methyl-3-hydroxy-tetra-decanoyl-ACP in the cytosol. 12-methyl-3-oxo-tetra-decanoyl-ACP:NADP+ oxidoreductase (EC 1.1.1.0), encoded by SHEL_RS00540 and SHEL_RS01565.
- 12-methyl-3-hydroxy-tetra-decanoyl-ACP => H2O + 12-methyl-trans-tetra-dec-2-enoyl-ACP in the cytosol. 12-methyl-3-hydroxy-tetra-decanoyl-ACP hydro-lyase (EC 4.2.1.0), no gene assigned.
- NADH + H+ + 12-methyl-trans-tetra-dec-2-enoyl-ACP => NAD + 12-methyl-tetra-decanoyl-ACP in the cytosol. 12-methyl-trans-tetra-dec-2-enoyl-ACP:NAD+ oxidoreductase (A-specific) (EC 1.3.1.0), no gene assigned.